Benzoate degradation - Maribacter sp. 1_2014MBL_MicDiv
KEGG pathway marm00362
Organism: Maribacter sp. 1_2014MBL_MicDiv (Prokaryotes > Bacteria > Bacteroidota > Maribacter)
Genes are placed on KEGG's reference pathway by orthology. The organism may not use every step.
Class: Metabolism > Xenobiotics biodegradation and metabolism

[Reactions]
* 2-Oxo-2,3-dihydrofuran-5-acetate => 3-Oxoadipate. 2-Oxo-2,3-dihydrofuran-5-acetate + H2O <=> 3-Oxoadipate (R02991, EC 3.1.1.24). Catalysed by 3-oxoadipate enol-lactonase / 4-carboxymuconolactone decarboxylase: YQ22_04985.
* Cyclohexane-1-carboxylate => trans-4-Hydroxycyclohexanecarboxylate. Cyclohexane-1-carboxylate + 2 Reduced ferredoxin + Oxygen + 2 H+ <=> trans-4-Hydroxycyclohexanecarboxylate + 2 Oxidized ferredoxin + H2O (R13327, EC 1.14.15.40). Catalysed by 3-phenylpropionate/trans-cinnamate dioxygenase ferredoxin reductase component: YQ22_01785; ferredoxin, 2Fe-2S: YQ22_01790.
* 4-Hydroxy-2-oxopentanoate => Acetaldehyde + Pyruvate. Acetaldehyde + Pyruvate <=> 4-Hydroxy-2-oxopentanoate (R00750, EC 4.1.3.39). Catalysed by 4-hydroxy 2-oxovalerate aldolase: YQ22_08335.
* 3-Oxoadipyl-CoA => Succinyl-CoA + Acetyl-CoA. Succinyl-CoA + Acetyl-CoA <=> CoA + 3-Oxoadipyl-CoA (R00829, EC 2.3.1.16, 2.3.1.174). Catalysed by acetyl-CoA acyltransferase: YQ22_00520; 3-oxoadipyl-CoA thiolase: YQ22_05000.
* 3,4-Dihydroxybenzoate => 3-Carboxy-cis,cis-muconate. 3,4-Dihydroxybenzoate + Oxygen <=> 3-Carboxy-cis,cis-muconate (R01631, EC 1.13.11.3). Catalysed by protocatechuate 3,4-dioxygenase, alpha subunit: YQ22_04975; protocatechuate 3,4-dioxygenase, beta subunit: YQ22_04970.
* 3-Carboxy-cis,cis-muconate => 2-Carboxy-2,5-dihydro-5-oxofuran-2-acetate. 2-Carboxy-2,5-dihydro-5-oxofuran-2-acetate <=> 3-Carboxy-cis,cis-muconate (R03307, EC 5.5.1.2). Catalysed by 3-carboxy-cis,cis-muconate cycloisomerase: YQ22_04980.
* 2-Carboxy-2,5-dihydro-5-oxofuran-2-acetate <=> 2-Oxo-2,3-dihydrofuran-5-acetate. 2-Carboxy-2,5-dihydro-5-oxofuran-2-acetate <=> 2-Oxo-2,3-dihydrofuran-5-acetate + CO2 (R03470, EC 4.1.1.44). Catalysed by 3-oxoadipate enol-lactonase / 4-carboxymuconolactone decarboxylase: YQ22_04985.
* 4-Hydroxybenzoate <=> 3,4-Dihydroxybenzoate. 4-Hydroxybenzoate + Oxygen + NADPH + H+ <=> 3,4-Dihydroxybenzoate + NADP+ + H2O (R01298, EC 1.14.13.2). Catalysed by p-hydroxybenzoate 3-monooxygenase: YQ22_04990.
* 3-Hydroxypimeloyl-CoA => 3-Oxopimeloyl-CoA. 3-Hydroxypimeloyl-CoA + NAD+ <=> 3-Oxopimeloyl-CoA + NADH + H+ (R05305, EC 1.1.1.35). Catalysed by 3-hydroxyacyl-CoA dehydrogenase: YQ22_00515.
* 3-Oxopimeloyl-CoA => Glutaryl-CoA. 3-Oxopimeloyl-CoA + CoA <=> Glutaryl-CoA + Acetyl-CoA (R05586, EC 2.3.1.16). Catalysed by acetyl-CoA acyltransferase: YQ22_00520.
* Glutaryl-CoA => Crotonoyl-CoA. Glutaryl-CoA + Electron-transferring flavoprotein <=> Crotonoyl-CoA + Reduced electron-transferring flavoprotein + CO2 (R02488, EC 1.3.8.6). Catalysed by glutaryl-CoA dehydrogenase: YQ22_10545.
* (S)-3-Hydroxybutanoyl-CoA => Acetoacetyl-CoA. (S)-3-Hydroxybutanoyl-CoA + NADP+ <=> Acetoacetyl-CoA + NADPH + H+ (R01976, EC 1.1.1.157). Catalysed by 3-hydroxybutyryl-CoA dehydrogenase: YQ22_18575.
* Acetoacetyl-CoA => Acetyl-CoA. 2 Acetyl-CoA <=> CoA + Acetoacetyl-CoA (R00238, EC 2.3.1.16, 2.3.1.9). Catalysed by acetyl-CoA C-acetyltransferase: YQ22_02395; acetyl-CoA acyltransferase: YQ22_00520.

[Compounds on the reference map, across all species]
Pyruvate; Acetyl-CoA; Oxaloacetate; Acetaldehyde; Catechol; Succinyl-CoA; Phenol; 4-Hydroxybenzoate; Benzoate; 2,3-Dihydroxybenzoate; 3,4-Dihydroxybenzoate; Acetoacetyl-CoA; Benzoyl-CoA; Glutaryl-CoA; Hydroquinone; 3-Hydroxybenzoate; 2-Hydroxy-2,4-pentadienoate; 2,5-Dihydroxybenzoate; 2-Hydroxymuconate semialdehyde; 3-Oxoadipate; Crotonoyl-CoA; Pimeloyl-CoA; (S)-3-Hydroxybutanoyl-CoA; 3-Carboxy-cis,cis-muconate; 2-Carboxy-2,5-dihydro-5-oxofuran-2-acetate; Benzene; Resorcinol; 2-Maleylacetate; 3-Oxoadipyl-CoA; Glutaconyl-1-CoA; cis,cis-Muconate; 2-Hydroxymuconate; 4-Methoxybenzoate; Benzene-1,2,4-triol; 4-Hydroxybenzoyl-CoA; gamma-Oxalocrotonate; 2-Oxo-2,3-dihydrofuran-5-acetate; 4-Hydroxy-2-oxopentanoate; 2-Pyrone-4,6-dicarboxylate; 3-Hydroxy-cis,cis-muconate; 4-Oxocyclohexanecarboxylate; cis-1,2-Dihydrobenzene-1,2-diol; 4-Carboxy-4-hydroxy-2-oxoadipate; (1E,3E)-4-Hydroxybuta-1,3-diene-1,2,4-tricarboxylate; trans-4-Hydroxycyclohexanecarboxylate; (1E)-4-Oxobut-1-ene-1,2,4-tricarboxylate; 3-Carboxy-2-hydroxymuconate semialdehyde; 4-Carboxy-2-hydroxymuconate semialdehyde; 3-Carboxy-2,5-dihydro-5-oxofuran-2-acetate; 2-Hydroxy-2-hydropyrone-4,6-dicarboxylate; Parapyruvate; 4-Methylene-2-oxoglutarate; (1R,6S)-1,6-Dihydroxycyclohexa-2,4-diene-1-carboxylate; Cyclohexa-1,5-diene-1-carbonyl-CoA; 2-Aminobenzenesulfonate; 3-Sulfocatechol; 3-Hydroxypimeloyl-CoA; 3-Oxopimeloyl-CoA; 6-Carboxyhex-2-enoyl-CoA; 6-Hydroxycyclohex-1-ene-1-carbonyl-CoA; Cyclohexa-2,5-diene-1-carbonyl-CoA; Cyclohexa-1,4-diene-1-carbonyl-CoA; Cyclohex-1-ene-1-carbonyl-CoA; 2-Hydroxycyclohexane-1-carbonyl-CoA; 2-Oxocyclohexane-1-carbonyl-CoA; 6-Oxocyclohex-1-ene-1-carbonyl-CoA; Cyclohexane-1-carboxylate; Cyclohexane-1-carbonyl-CoA; 5-Carboxy-2-pentenoyl-CoA; (S)-5-Oxo-2,5-dihydrofuran-2-acetate; 3,4-Didehydroadipyl-CoA; 3,4-Didehydroadipyl-CoA semialdehyde; 2,3-Epoxy-2,3-dihydrobenzoyl-CoA; 2,6-Dihydroxybenzoate; cis-4-Hydroxycyclohexane-1-carboxylate; 4-Oxocyclohex-2-ene-1-carboxylate; 4-Oxocyclohex-2,5-dienecarboxylate

[Related pathways]
* Glycolysis / Gluconeogenesis; Citrate cycle (TCA cycle); Tyrosine metabolism; Phenylalanine metabolism; Chlorocyclohexane and chlorobenzene degradation; Aminobenzoate degradation; Folate biosynthesis
